A KEGG organism pathway
Organism: Azospira oryzae (Prokaryotes > Bacteria > Betaproteobacteria > Azospira)
Genes are placed on KEGG's reference pathway by orthology. The organism may not use every step.

Reaction sequence 1 (genes listed for only part of it)
1. Sulfate => Adenylyl sulfate. ATP + Sulfate <=> Diphosphate + Adenylyl sulfate (R00529, EC 2.7.7.4). Catalysed by sulfate adenylyltransferase subunit 1: Dsui_1982; sulfate adenylyltransferase subunit 2: Dsui_1983.
2. Adenylyl sulfate => 3'-Phosphoadenylyl sulfate. Reaction R00509. No gene is listed for this step.
3. 3'-Phosphoadenylyl sulfate => Sulfite. Thioredoxin + 3'-Phosphoadenylyl sulfate <=> Thioredoxin disulfide + Sulfite + Adenosine 3',5'-bisphosphate (R02021, EC 1.8.4.8). Catalysed by phosphoadenosine phosphosulfate reductase: Dsui_1984.
4. Sulfite => Hydrogen sulfide. Hydrogen sulfide + 3 NADP+ + 3 H2O <=> Sulfite + 3 NADPH + 3 H+ (R00858, EC 1.8.1.2). Catalysed by sulfite reductase (NADPH) flavoprotein alpha-component: Dsui_1662; sulfite reductase (NADPH) hemoprotein beta-component: Dsui_1986.

Further reactions
Thiosulfate => Tetrathionate. 2 Thiosulfate + 2 Ferricytochrome c <=> Tetrathionate + 2 Ferrocytochrome c (R00029, EC 1.8.2.2). Catalysed by thiosulfate dehydrogenase: Dsui_2086, Dsui_2088.
Thiosulfate => Sulfate. Thiosulfate + 5 H2O + 8 Ferricytochrome c <=> 2 Sulfate + 8 Ferrocytochrome c + 10 H+ (R10151). Catalysed by sulfur-oxidizing protein SoxY: Dsui_0005; sulfur-oxidizing protein SoxZ: Dsui_0006.
Hydrogen sulfide => Sulfur. Hydrogen sulfide + 2 Ferricytochrome c <=> Sulfur + 2 Ferrocytochrome c + 2 H+ (R09499, EC 1.8.2.3). Catalysed by sulfide dehydrogenase [flavocytochrome c] flavoprotein chain: Dsui_1540; cytochrome subunit of sulfide dehydrogenase: Dsui_1541.
Hydrogen sulfide => L-Cysteine. O-Acetyl-L-serine + Hydrogen sulfide <=> L-Cysteine + Acetate (R00897, EC 2.5.1.47). Catalysed by cysteine synthase: Dsui_2521, Dsui_3208.
Links Tetrathionate and Thiosulfate. Tetrathionate + 2 e- <=> 2 Thiosulfate (R10150). Catalysed by tetrathionate reductase subunit A: Dsui_2510; tetrathionate reductase subunit B: Dsui_2508; tetrathionate reductase subunit C: Dsui_2509.

The pathway described above: Sulfur cycle - Azospira oryzae
KEGG pathway dsu01320
Class: Pathway map

Modules complete in this genome
Cysteine biosynthesis, serine => cysteine (M00021)
Sulfide oxidation, sulfide => sulfur (M00985)
